Path2Models BMID000000141689: Tropane, piperidine and pyridine alkaloid biosynthesis
Organism: Campylobacter jejuni subsp. jejuni serotype O:2 (strain NCTC 11168)
2 reactions and 3 genes.
The model assigns no subsystems; reactions are grouped by the KEGG pathway of their KEGG reaction, so a group may be only a fragment of its pathway. Arrows are two-way because the pipeline did not curate directions.

1. L-Phenylalanine:2-oxoglutarate aminotransferase, EC 2.6.1.1, 2.6.1.24, 2.6.1.42, 2.6.1.5, 2.6.1.57, 2.6.1.58, 2.6.1.60, 2.6.1.7, 2.6.1.9
   2-oxoglutarate + L-phenylalanine ⇌ keto-phenylpyruvate + L-glutamate  (intracellular)
   Genes: hisC [Cj0317] or Cj1437c or aspB [Cj0762c]
   KEGG R00694

2. L-phenylalanine:pyruvate aminotransferase, EC 2.6.1.58
   pyruvate + L-phenylalanine ⇌ keto-phenylpyruvate + L-alanine zwitterion  (intracellular)
   Genes: hisC [Cj0317] or aspB [Cj0762c] or Cj1437c
   KEGG R00692

Genes: hisC, Cj1437c, aspB